A KEGG organism pathway
Organism: Streptomyces koyangensis (Prokaryotes > Bacteria > Actinomycetota > Streptomyces) (part 3 of 9)
The steps and any description are KEGG's general ones. This genome's genes are matched to them by orthology.

[Reaction sequence 25]
(3) N-Acetyl-L-glutamate 5-phosphate <=> N-Acetyl-L-glutamate 5-semialdehyde. N-Acetyl-L-glutamate 5-semialdehyde + Orthophosphate + NADP+ <=> N-Acetyl-L-glutamate 5-phosphate + NADPH + H+ (R03443, EC 1.2.1.38). Catalysed by N-acetyl-gamma-glutamyl-phosphate reductase: D0C37_28380.
(4) N-Acetyl-L-glutamate 5-semialdehyde <=> N-Acetylornithine. N-Acetylornithine + 2-Oxoglutarate <=> N-Acetyl-L-glutamate 5-semialdehyde + L-Glutamate (R02283, EC 2.6.1.11). Catalysed by acetylornithine/N-succinyldiaminopimelate aminotransferase: D0C37_28395.
(5) N-Acetylornithine <=> L-Ornithine. N-Acetylornithine + L-Glutamate <=> L-Ornithine + N-Acetyl-L-glutamate (R02282, EC 2.3.1.35). Catalysed by glutamate N-acetyltransferase / amino-acid N-acetyltransferase: argJ.

[Reaction sequence 26]
(1) IMP <=> Xanthosine 5'-phosphate. IMP + NAD+ + H2O <=> Xanthosine 5'-phosphate + NADH + H+ (R01130, EC 1.1.1.205). Catalysed by IMP dehydrogenase: D0C37_20690, D0C37_20695.
(2) Xanthosine 5'-phosphate <=> GMP. ATP + Xanthosine 5'-phosphate + Ammonia <=> AMP + Diphosphate + GMP (R01230, EC 6.3.5.2). Catalysed by GMP synthase (glutamine-hydrolysing): D0C37_20755. Alternatively: ATP + Xanthosine 5'-phosphate + L-Glutamine + H2O <=> AMP + Diphosphate + GMP + L-Glutamate (R01231, EC 6.3.5.2). Catalysed by GMP synthase (glutamine-hydrolysing): D0C37_20755.
(3) GMP <=> GDP. ATP + GMP <=> ADP + GDP (R00332, EC 2.7.4.8). Catalysed by guanylate kinase: D0C37_28905.
(4) GDP <=> GTP. ATP + GDP <=> ADP + GTP (R00330, EC 2.7.4.6). Catalysed by nucleoside-diphosphate kinase: D0C37_23390.

[Reaction sequence 27]
(1) UMP <=> UDP. ATP + UMP <=> ADP + UDP (R00158, EC 2.7.4.22). Catalysed by uridylate kinase: D0C37_07560.
(2) UDP <=> UTP. ATP + UDP <=> ADP + UTP (R00156, EC 2.7.4.6). Catalysed by nucleoside-diphosphate kinase: D0C37_23390.
(3) UTP <=> CTP. ATP + UTP + Ammonia <=> ADP + Orthophosphate + CTP (R00571, EC 6.3.4.2). Catalysed by CTP synthase: D0C37_27260. Alternatively: ATP + UTP + L-Glutamine + H2O <=> ADP + Orthophosphate + CTP + L-Glutamate (R00573, EC 6.3.4.2). Catalysed by CTP synthase: D0C37_27260.
(4) CTP <=> CDP. ATP + CDP <=> ADP + CTP (R00570, EC 2.7.4.6). Catalysed by nucleoside-diphosphate kinase: D0C37_23390.

[Reaction sequence 28]
(1) L-Aspartate <=> 4-Phospho-L-aspartate. Reaction R00480 (D0C37_17670), as in step 1 of reaction sequence 8.
(2) 4-Phospho-L-aspartate <=> L-Aspartate 4-semialdehyde. Reaction R02291 (D0C37_17675, D0C37_23240), as in step 2 of reaction sequence 8.
(3) L-Aspartate 4-semialdehyde <=> L-2,4-Diaminobutanoate. L-Glutamate + L-Aspartate 4-semialdehyde <=> 2-Oxoglutarate + L-2,4-Diaminobutanoate (R06977, EC 2.6.1.76). Catalysed by diaminobutyrate-2-oxoglutarate transaminase: D0C37_06865, ectB (D0C37_26815).
(4) L-2,4-Diaminobutanoate <=> N(gamma)-Acetyldiaminobutyrate. L-2,4-Diaminobutanoate + Acetyl-CoA <=> N(gamma)-Acetyldiaminobutyrate + CoA (R06978, EC 2.3.1.178). Catalysed by L-2,4-diaminobutyric acid acetyltransferase: ectA (D0C37_26820).
(5) N(gamma)-Acetyldiaminobutyrate <=> Ectoine. N(gamma)-Acetyldiaminobutyrate <=> H2O + Ectoine (R06979, EC 4.2.1.108). Catalysed by L-ectoine synthase: D0C37_26810.

[Reaction sequence 29]
(1) L-Valine <=> 3-Methyl-2-oxobutanoic acid. Reaction R01214 (D0C37_02125, D0C37_08080, D0C37_23915, D0C37_24050, D0C37_24085, D0C37_24100, D0C37_28595), as in step 5 of reaction sequence 4.
(2) 3-Methyl-2-oxobutanoic acid <=> 2-Dehydropantoate. 5,10-Methylenetetrahydrofolate + 3-Methyl-2-oxobutanoic acid + H2O <=> Tetrahydrofolate + 2-Dehydropantoate (R01226, EC 2.1.2.11). Catalysed by 3-methyl-2-oxobutanoate hydroxymethyltransferase: panB (D0C37_24920).
(3) 2-Dehydropantoate <=> (R)-Pantoate. (R)-Pantoate + NADP+ <=> 2-Dehydropantoate + NADPH + H+ (R02472, EC 1.1.1.169). Catalysed by 2-dehydropantoate 2-reductase: D0C37_26050.
(4) New starting compound: L-Aspartate <=> beta-Alanine. L-Aspartate <=> beta-Alanine + CO2 (R00489, EC 4.1.1.11, 4.1.1.15). Catalysed by aspartate 1-decarboxylase: D0C37_20275; glutamate decarboxylase: D0C37_24815.
(5) (R)-Pantoate + beta-Alanine <=> Pantothenate. ATP + (R)-Pantoate + beta-Alanine <=> AMP + Diphosphate + Pantothenate (R02473, EC 6.3.2.1). Catalysed by pantoate--beta-alanine ligase: D0C37_18950.

[Reaction sequence 30]
(1) Pantothenate <=> D-4'-Phosphopantothenate. ATP + Pantothenate <=> ADP + D-4'-Phosphopantothenate (R03018, EC 2.7.1.33). Catalysed by type I pantothenate kinase: D0C37_20470; type III pantothenate kinase: D0C37_18965.
(2) D-4'-Phosphopantothenate <=> (R)-4'-Phosphopantothenoyl-L-cysteine. CTP + D-4'-Phosphopantothenate + L-Cysteine <=> CMP + Diphosphate + (R)-4'-Phosphopantothenoyl-L-cysteine (R04231, EC 6.3.2.5). Catalysed by phosphopantothenoylcysteine decarboxylase / phosphopantothenate---cysteine ligase: coaBC (D0C37_28915).
(3) (R)-4'-Phosphopantothenoyl-L-cysteine <=> Pantetheine 4'-phosphate. (R)-4'-Phosphopantothenoyl-L-cysteine <=> Pantetheine 4'-phosphate + CO2 (R03269, EC 4.1.1.36). Catalysed by phosphopantothenoylcysteine decarboxylase / phosphopantothenate---cysteine ligase: coaBC.
(4) Pantetheine 4'-phosphate <=> Dephospho-CoA. ATP + Pantetheine 4'-phosphate <=> Diphosphate + Dephospho-CoA (R03035, EC 2.7.7.3). Catalysed by pantetheine-phosphate adenylyltransferase: D0C37_07765.
(5) Dephospho-CoA <=> CoA. ATP + Dephospho-CoA <=> ADP + CoA (R00130, EC 2.7.1.24). Catalysed by dephospho-CoA kinase: D0C37_26325.

[Reaction sequence 31]
(1) Pimeloyl-[acyl-carrier protein] <=> 8-Amino-7-oxononanoate. Pimeloyl-[acyl-carrier protein] + L-Alanine <=> 8-Amino-7-oxononanoate + Acyl-carrier protein + CO2 (R10124, EC 2.3.1.47). Catalysed by 8-amino-7-oxononanoate synthase: D0C37_29870.
(2) New starting compound: Pimeloyl-CoA <=> 8-Amino-7-oxononanoate. Pimeloyl-CoA + L-Alanine <=> 8-Amino-7-oxononanoate + CoA + CO2 (R03210, EC 2.3.1.47). Catalysed by 8-amino-7-oxononanoate synthase: D0C37_29870.
(3) 8-Amino-7-oxononanoate <=> 7,8-Diaminononanoate. S-Adenosyl-L-methionine + 8-Amino-7-oxononanoate <=> S-Adenosyl-4-methylthio-2-oxobutanoate + 7,8-Diaminononanoate (R03231, EC 2.6.1.62). Catalysed by adenosylmethionine---8-amino-7-oxononanoate aminotransferase: D0C37_29860.
(4) 7,8-Diaminononanoate <=> Dethiobiotin. ATP + 7,8-Diaminononanoate + CO2 <=> ADP + Orthophosphate + Dethiobiotin (R03182, EC 6.3.3.3). Catalysed by dethiobiotin synthetase: bioD (D0C37_29855).
(5) Dethiobiotin <=> Biotin. Dethiobiotin + Sulfur donor + 2 S-Adenosyl-L-methionine + 2 e- + 2 H+ <=> Biotin + 2 L-Methionine + 2 5'-Deoxyadenosine (R01078, EC 2.8.1.6). Catalysed by biotin synthase: bioB (D0C37_29865).

[Reaction sequence 32]
(1) D-Fructose 6-phosphate <=> D-Mannose 6-phosphate. D-Mannose 6-phosphate <=> D-Fructose 6-phosphate (R00772, EC 5.3.1.8). Catalysed by mannose-6-phosphate isomerase: manA (D0C37_11310).
(2) D-Mannose 6-phosphate <=> D-Mannose 1-phosphate (R01818, EC 5.4.2.8). Catalysed by phosphomannomutase: D0C37_11330, D0C37_21670; mannose-1-phosphate guanylyltransferase / phosphomannomutase: D0C37_29330.
(3) D-Mannose 1-phosphate <=> GDP-mannose. GTP + D-Mannose 1-phosphate <=> Diphosphate + GDP-mannose (R00885, EC 2.7.7.13). Catalysed by mannose-1-phosphate guanylyltransferase: D0C37_11400; mannose-1-phosphate guanylyltransferase / phosphomannomutase: D0C37_29330.
(4) GDP-mannose <=> GDP-4-dehydro-6-deoxy-D-mannose. GDP-mannose <=> GDP-4-dehydro-6-deoxy-D-mannose + H2O (R00888, EC 4.2.1.47). Catalysed by GDPmannose 4,6-dehydratase: D0C37_31520.
(5) GDP-4-dehydro-6-deoxy-D-mannose <=> GDP-4-amino-4,6-dideoxy-alpha-D-mannose. GDP-4-amino-4,6-dideoxy-alpha-D-mannose + 2-Oxoglutarate <=> GDP-4-dehydro-6-deoxy-D-mannose + L-Glutamate (R10460, EC 2.6.1.102). Catalysed by perosamine synthetase: D0C37_31585.

[Reaction sequence 33]
(1) L-Glutamate <=> 4-Aminobutanoate. L-Glutamate <=> 4-Aminobutanoate + CO2 (R00261, EC 4.1.1.15). Catalysed by glutamate decarboxylase: D0C37_24815.
(2) 4-Aminobutanoate <=> Succinate semialdehyde. 4-Aminobutanoate + 2-Oxoglutarate <=> Succinate semialdehyde + L-Glutamate (R01648, EC 2.6.1.19). Catalysed by 4-aminobutyrate aminotransferase / (S)-3-amino-2-methylpropionate transaminase / 5-aminovalerate transaminase: gabT (D0C37_07415).
(3) Succinate semialdehyde <=> Succinate. Succinate semialdehyde + NAD+ + H2O <=> Succinate + NADH + H+ (R00713, EC 1.2.1.16). Catalysed by succinate-semialdehyde dehydrogenase / glutarate-semialdehyde dehydrogenase: D0C37_03075, D0C37_09155, D0C37_20735, D0C37_25135. Alternatively: Succinate semialdehyde + NADP+ + H2O <=> Succinate + NADPH + H+ (R00714, EC 1.2.1.16, 1.2.1.79). Catalysed by succinate-semialdehyde dehydrogenase / glutarate-semialdehyde dehydrogenase: D0C37_03075, D0C37_09155, D0C37_20735, D0C37_25135.

[Reaction sequence 34]
(1) L-Methionine <=> S-Adenosyl-L-methionine. Orthophosphate + Diphosphate + S-Adenosyl-L-methionine <=> ATP + L-Methionine + H2O (R00177, EC 2.5.1.6). Catalysed by S-adenosylmethionine synthetase: D0C37_28920.
(2) S-Adenosyl-L-methionine <=> S-Adenosyl-L-homocysteine. S-Adenosyl-L-methionine + DNA cytosine <=> S-Adenosyl-L-homocysteine + 5-Methylcytosine in DNA (R04858, EC 2.1.1.37). Catalysed by DNA (cytosine-5)-methyltransferase 1: dcm (D0C37_10535).
(3) S-Adenosyl-L-homocysteine <=> L-Homocysteine. S-Adenosyl-L-homocysteine + H2O <=> Adenosine + L-Homocysteine (R00192, EC 3.13.2.1). Catalysed by adenosylhomocysteinase: D0C37_11300.
(4) L-Serine + L-Homocysteine <=> L-Cystathionine. L-Serine + L-Homocysteine <=> L-Cystathionine + H2O (R01290, EC 4.2.1.22). Catalysed by cystathionine beta-synthase: D0C37_11695.

[Reaction sequence 35]
(1) IMP <=> N6-(1,2-Dicarboxyethyl)-AMP. GTP + IMP + L-Aspartate <=> GDP + Orthophosphate + N6-(1,2-Dicarboxyethyl)-AMP (R01135, EC 6.3.4.4). Catalysed by adenylosuccinate synthase: D0C37_15380.
(2) N6-(1,2-Dicarboxyethyl)-AMP <=> AMP. N6-(1,2-Dicarboxyethyl)-AMP <=> Fumarate + AMP (R01083, EC 4.3.2.2). Catalysed by adenylosuccinate lyase: D0C37_29800.
(3) AMP <=> ADP. ATP + AMP <=> 2 ADP (R00127, EC 2.7.4.3). Catalysed by adenylate kinase: D0C37_20400.
(4) ADP <=> ATP. ATP + NDP <=> ADP + Nucleoside triphosphate (R00331, EC 2.7.4.6). Catalysed by nucleoside-diphosphate kinase: D0C37_23390.

[Reaction sequence 36]
(1) Sulfate <=> Adenylyl sulfate. ATP + Sulfate <=> Diphosphate + Adenylyl sulfate (R00529, EC 2.7.7.4). Catalysed by sulfate adenylyltransferase subunit 1: D0C37_04940; sulfate adenylyltransferase subunit 2: cysD (D0C37_04935).
(2) Adenylyl sulfate <=> 3'-Phosphoadenylyl sulfate. ATP + Adenylyl sulfate <=> ADP + 3'-Phosphoadenylyl sulfate (R00509, EC 2.7.1.25). Catalysed by adenylylsulfate kinase: cysC (D0C37_04930).
(3) 3'-Phosphoadenylyl sulfate <=> Sulfite. Thioredoxin + 3'-Phosphoadenylyl sulfate <=> Thioredoxin disulfide + Sulfite + Adenosine 3',5'-bisphosphate (R02021, EC 1.8.4.8). Catalysed by phosphoadenosine phosphosulfate reductase: D0C37_04925.
(4) Sulfite <=> Hydrogen sulfide. Hydrogen sulfide + 6 Oxidized ferredoxin + 3 H2O <=> Sulfite + 6 Reduced ferredoxin + 6 H+ (R00859, EC 1.8.7.1). Catalysed by sulfite reductase (ferredoxin): D0C37_04915.

[Reaction sequence 37]
(1) alpha-D-Glucose <=> alpha-D-Glucose 6-phosphate. Reaction R01786 (D0C37_01590, D0C37_04280, D0C37_13915, D0C37_25620, D0C37_30985), as in step 1 of reaction sequence 6. Alternatively: Reaction R02189 (D0C37_22385), as in step 1 of reaction sequence 6.
(2) alpha-D-Glucose 6-phosphate <=> D-Glucose 1-phosphate. D-Glucose 1-phosphate <=> alpha-D-Glucose 6-phosphate (R00959, EC 5.4.2.2). Catalysed by phosphoglucomutase: D0C37_29975.
(3) D-Glucose 1-phosphate <=> UDP-glucose. UTP + D-Glucose 1-phosphate <=> Diphosphate + UDP-glucose (R00289, EC 2.7.7.9). Catalysed by UTP--glucose-1-phosphate uridylyltransferase: galU (D0C37_12480).

[Reaction sequence 38]
(1) Glycine + Lipoylprotein <=> [Protein]-S8-aminomethyldihydrolipoyllysine + CO2 (R03425, EC 1.4.4.2). Catalysed by glycine cleavage system P protein (glycine dehydrogenase): gcvP (D0C37_29380).
(2) [Protein]-S8-aminomethyldihydrolipoyllysine + Tetrahydrofolate <=> Dihydrolipoylprotein + 5,10-Methylenetetrahydrofolate + Ammonia (R04125, EC 2.1.2.10). Catalysed by glycine cleavage system T protein (aminomethyltransferase): gcvT (D0C37_08330).
(3) Dihydrolipoylprotein <=> Lipoylprotein. Dihydrolipoylprotein + NAD+ <=> Lipoylprotein + NADH + H+ (R03815, EC 1.8.1.4). Catalysed by dihydrolipoyl dehydrogenase: lpdA.
(4) From the substrate of step 2: Glycine + Tetrahydrofolate <=> Ammonia + 5,10-Methylenetetrahydrofolate. Glycine + Tetrahydrofolate + NAD+ <=> 5,10-Methylenetetrahydrofolate + Ammonia + CO2 + NADH + H+ (R01221, EC 1.4.1.27). Catalysed by glycine cleavage system P protein (glycine dehydrogenase): gcvP; dihydrolipoyl dehydrogenase: lpdA; glycine cleavage system T protein (aminomethyltransferase): gcvT; glycine cleavage system H protein: gcvH (D0C37_08335), gcvH (D0C37_15260).

[Reaction sequence 39]
(1) D-Galactose <=> alpha-D-Galactose (R10619, EC 5.1.3.3). Catalysed by aldose 1-epimerase: D0C37_10115, D0C37_15465.
(2) alpha-D-Galactose <=> alpha-D-Galactose 1-phosphate. ATP + alpha-D-Galactose <=> ADP + alpha-D-Galactose 1-phosphate (R01092, EC 2.7.1.6). Catalysed by galactokinase: galK (D0C37_12100).
(3) alpha-D-Galactose 1-phosphate + UDP-glucose <=> UDP-alpha-D-galactose + D-Glucose 1-phosphate. UDP-glucose + alpha-D-Galactose 1-phosphate <=> D-Glucose 1-phosphate + UDP-alpha-D-galactose (R00955, EC 2.7.7.12). Catalysed by UDPglucose--hexose-1-phosphate uridylyltransferase: galT (D0C37_12110).
(4) UDP-alpha-D-galactose <=> UDP-glucose. UDP-glucose <=> UDP-alpha-D-galactose (R00291, EC 5.1.3.2). Catalysed by UDP-glucose 4-epimerase: galE (D0C37_11145), galE (D0C37_12105), D0C37_19215.

[Reaction sequence 40]
(1) 3-Methyl-2-oxobutanoic acid + Acetyl-CoA <=> alpha-Isopropylmalate. alpha-Isopropylmalate + CoA <=> Acetyl-CoA + 3-Methyl-2-oxobutanoic acid + H2O (R01213, EC 2.3.3.13). Catalysed by 2-isopropylmalate synthase: D0C37_08045, leuA (D0C37_23780).
(2) alpha-Isopropylmalate => (2R,3S)-3-Isopropylmalate. alpha-Isopropylmalate <=> 2-Isopropylmaleate + H2O (R03968, EC 4.2.1.33). Catalysed by 3-isopropylmalate/(R)-2-methylmalate dehydratase large subunit: leuC (D0C37_07850); 3-isopropylmalate/(R)-2-methylmalate dehydratase small subunit: leuD (D0C37_07845). Then: (2R,3S)-3-Isopropylmalate <=> 2-Isopropylmaleate + H2O (R04001, EC 4.2.1.33). Catalysed by 3-isopropylmalate/(R)-2-methylmalate dehydratase large subunit: leuC; 3-isopropylmalate/(R)-2-methylmalate dehydratase small subunit: leuD.
(3) (2R,3S)-3-Isopropylmalate <=> 4-Methyl-2-oxopentanoate. (2R,3S)-3-Isopropylmalate + NAD+ <=> (2S)-2-Isopropyl-3-oxosuccinate + NADH + H+ (R04426, EC 1.1.1.85). Catalysed by 3-isopropylmalate dehydrogenase: D0C37_08085. Then: 4-Methyl-2-oxopentanoate + CO2 <=> (2S)-2-Isopropyl-3-oxosuccinate (R01652). Non-enzymatic.

[Reaction sequence 41]
(1) Octanoyl-[acp] <=> [Lipoyl-carrier protein E2]-N6-octanoyl-L-lysine. Octanoyl-[acp] + Lipoyl-carrier protein E2 <=> [Lipoyl-carrier protein E2]-N6-octanoyl-L-lysine + Acyl-carrier protein (R12427, EC 2.3.1.181). Catalysed by lipoyl(octanoyl) transferase: lipB (D0C37_25295).
(2) [Lipoyl-carrier protein E2]-N6-octanoyl-L-lysine <=> Enzyme N6-(dihydrolipoyl)lysine. [Lipoyl-carrier protein E2]-N6-octanoyl-L-lysine + [Fe-S] cluster scaffold protein carrying a [4Fe-4S]2+ cluster + 2 S-Adenosyl-L-methionine + 2 Reduced [2Fe-2S] ferredoxin + 8 H+ <=> Enzyme N6-(dihydrolipoyl)lysine + [Fe-S] cluster scaffold protein + 2 Hydrogen sulfide + 4 Fe2+ + 2 L-Methionine + 2 5'-Deoxyadenosine + 2 Oxidized [2Fe-2S] ferredoxin (R12423, EC 2.8.1.8). Catalysed by lipoyl synthase: D0C37_25290.
(3) From the substrate of step 1: Octanoyl-[acp] <=> [Glycine cleavage system H]-N6-octanoyl-L-lysine. Octanoyl-[acp] + Glycine cleavage system H <=> [Glycine cleavage system H]-N6-octanoyl-L-lysine + Acyl-carrier protein (R12428, EC 2.3.1.181). Catalysed by lipoyl(octanoyl) transferase: lipB.
(4) [Glycine cleavage system H]-N6-octanoyl-L-lysine <=> Dihydrolipoylprotein. [Glycine cleavage system H]-N6-octanoyl-L-lysine + [Fe-S] cluster scaffold protein carrying a [4Fe-4S]2+ cluster + 2 S-Adenosyl-L-methionine + 2 Reduced [2Fe-2S] ferredoxin + 8 H+ <=> Dihydrolipoylprotein + [Fe-S] cluster scaffold protein + 2 Hydrogen sulfide + 4 Fe2+ + 2 L-Methionine + 2 5'-Deoxyadenosine + 2 Oxidized [2Fe-2S] ferredoxin (R12424, EC 2.8.1.8). Catalysed by lipoyl synthase: D0C37_25290.

[Reaction sequence 42]
(1) L-Ornithine <=> L-Glutamate 5-semialdehyde. L-Ornithine + 2-Oxoglutarate <=> L-Glutamate 5-semialdehyde + L-Glutamate (R00667, EC 2.6.1.13). Catalysed by ornithine--oxo-acid transaminase: D0C37_02845, rocD (D0C37_21180).
(2) L-Glutamate 5-semialdehyde <=> (S)-1-Pyrroline-5-carboxylate. L-Glutamate 5-semialdehyde <=> (S)-1-Pyrroline-5-carboxylate + H2O (R03314). Non-enzymatic.
(3) (S)-1-Pyrroline-5-carboxylate <=> L-Proline. L-Proline + NAD+ <=> (S)-1-Pyrroline-5-carboxylate + NADH + H+ (R01248, EC 1.5.1.2). Catalysed by pyrroline-5-carboxylate reductase: proC (D0C37_19155). Alternatively: L-Proline + NADP+ <=> (S)-1-Pyrroline-5-carboxylate + NADPH + H+ (R01251, EC 1.5.1.2). Catalysed by pyrroline-5-carboxylate reductase: proC.
(4) L-Proline <=> (S)-1-Pyrroline-5-carboxylate. L-Proline + Quinone <=> (S)-1-Pyrroline-5-carboxylate + Hydroquinone (R01253, EC 1.5.5.2). Catalysed by proline dehydrogenase: D0C37_08115.

[Reaction sequence 43]
(1) GMP <=> Guanosine. GMP + H2O <=> Guanosine + Orthophosphate (R01227, EC 3.1.3.5). Catalysed by 5'-nucleotidase: D0C37_14855; 5'-nucleotidase: D0C37_10500.
(2) Guanosine <=> Guanine. Guanosine + Orthophosphate <=> Guanine + alpha-D-Ribose 1-phosphate (R02147, EC 2.4.2.1). Catalysed by purine-nucleoside phosphorylase: D0C37_21675.
(3) Guanine <=> Xanthine. Guanine + H2O <=> Xanthine + Ammonia (R01676, EC 3.5.4.3). Catalysed by guanine deaminase: D0C37_31000.
(4) Xanthine <=> Urate. Reaction R02103 (D0C37_00495, D0C37_04365, D0C37_00500, D0C37_04370, D0C37_00505, D0C37_04375), as in step 1 of reaction sequence 20.

[Reaction sequence 44]
(1) 3-Phospho-D-glycerate <=> 3-Phosphonooxypyruvate. 3-Phospho-D-glycerate + NAD+ <=> 3-Phosphonooxypyruvate + NADH + H+ (R01513, EC 1.1.1.95). Catalysed by D-3-phosphoglycerate dehydrogenase / 2-oxoglutarate reductase: D0C37_08145.
(2) 3-Phosphonooxypyruvate <=> O-Phospho-L-serine. O-Phospho-L-serine + 2-Oxoglutarate <=> 3-Phosphonooxypyruvate + L-Glutamate (R04173, EC 2.6.1.52). Catalysed by phosphoserine aminotransferase: serC (D0C37_13225).
(3) O-Phospho-L-serine <=> L-Serine. O-Phospho-L-serine + H2O <=> L-Serine + Orthophosphate (R00582, EC 3.1.3.3). Catalysed by phosphoserine phosphatase: serB (D0C37_27085).

[Reaction sequence 45]
(1) Dimethylallyl diphosphate + Isopentenyl diphosphate <=> Geranyl diphosphate. Dimethylallyl diphosphate + Isopentenyl diphosphate <=> Diphosphate + Geranyl diphosphate (R01658, EC 2.5.1.1). Catalysed by geranylgeranyl diphosphate synthase, type I: D0C37_02865, D0C37_09500, D0C37_30630, D0C37_31490.
(2) Geranyl diphosphate + Isopentenyl diphosphate <=> trans,trans-Farnesyl diphosphate. Geranyl diphosphate + Isopentenyl diphosphate <=> Diphosphate + trans,trans-Farnesyl diphosphate (R02003, EC 2.5.1.10). Catalysed by geranylgeranyl diphosphate synthase, type I: D0C37_02865, D0C37_09500, D0C37_30630, D0C37_31490.
(3) trans,trans-Farnesyl diphosphate + Isopentenyl diphosphate <=> Geranylgeranyl diphosphate. trans,trans-Farnesyl diphosphate + Isopentenyl diphosphate <=> Diphosphate + Geranylgeranyl diphosphate (R02061, EC 2.5.1.29). Catalysed by geranylgeranyl diphosphate synthase, type I: D0C37_02865, D0C37_09500, D0C37_30630, D0C37_31490.

[Reaction sequence 46]
(1) L-Glutamate <=> L-Glutamyl 5-phosphate. ATP + L-Glutamate <=> ADP + L-Glutamyl 5-phosphate (R00239, EC 2.7.2.11). Catalysed by glutamate 5-kinase: D0C37_23485.
(2) L-Glutamyl 5-phosphate <=> L-Glutamate 5-semialdehyde. L-Glutamate 5-semialdehyde + Orthophosphate + NADP+ <=> L-Glutamyl 5-phosphate + NADPH + H+ (R03313, EC 1.2.1.41). Catalysed by glutamate-5-semialdehyde dehydrogenase: D0C37_23495.
(3) L-Glutamate 5-semialdehyde <=> (S)-1-Pyrroline-5-carboxylate. L-Glutamate 5-semialdehyde <=> (S)-1-Pyrroline-5-carboxylate + H2O (R03314). Non-enzymatic.
(4) (S)-1-Pyrroline-5-carboxylate <=> L-Proline. Reaction R01251 (proC), as in step 3 of reaction sequence 42.

[Reaction sequence 47]
(1) Propanoyl-CoA <=> (S)-Methylmalonyl-CoA. ATP + Propanoyl-CoA + HCO3- <=> ADP + Orthophosphate + (S)-Methylmalonyl-CoA (R01859, EC 6.4.1.3). Catalysed by acetyl-CoA/propionyl-CoA/long-chain acyl-CoA carboxylase, biotin carboxylase, biotin carboxyl carrier protein: D0C37_21705; propionyl-CoA/long-chain acyl-CoA carboxylase carboxyl transferase subunit: D0C37_21740; acyl-CoA carboxylase epsilon subunit: D0C37_21735.
(2) (S)-Methylmalonyl-CoA <=> (R)-Methylmalonyl-CoA. (R)-Methylmalonyl-CoA <=> (S)-Methylmalonyl-CoA (R02765, EC 5.1.99.1). Catalysed by methylmalonyl-CoA/ethylmalonyl-CoA epimerase: mce (D0C37_08840).
(3) (R)-Methylmalonyl-CoA <=> Succinyl-CoA (R00833, EC 5.4.99.2). Catalysed by methylmalonyl-CoA mutase: D0C37_25145, D0C37_25150.

[Reaction sequence 48]
(1) Nitrate <=> Nitrite. Nitrite + Acceptor + H2O <=> Nitrate + Reduced acceptor (R00798, EC 1.7.99.-). Catalysed by assimilatory nitrate reductase electron transfer subunit: D0C37_31095; nitrate reductase / nitrite oxidoreductase, alpha subunit: D0C37_03590; nitrate reductase / nitrite oxidoreductase, beta subunit: narH (D0C37_03595); assimilatory nitrate reductase catalytic subunit: D0C37_31090; nitrate reductase gamma subunit: narI (D0C37_03605). Alternatively: Nitrate + Hydroquinone <=> Nitrite + Quinone + H2O (R09497, EC 1.7.5.1). Catalysed by nitrate reductase / nitrite oxidoreductase, alpha subunit: D0C37_03590; nitrate reductase / nitrite oxidoreductase, beta subunit: narH; nitrate reductase gamma subunit: narI.
(2) Nitrite <=> Ammonia. Ammonia + 3 NAD+ + 2 H2O <=> Nitrite + 3 NADH + 3 H+ (R00787, EC 1.7.1.15). Catalysed by nitrite reductase (NADH) large subunit: D0C37_31100; nitrite reductase (NADH) small subunit: nirD (D0C37_31105).

[Reaction sequence 49]
(1) Pyruvate + Thiamin diphosphate => 2-(alpha-Hydroxyethyl)thiamine diphosphate. Pyruvate + Thiamin diphosphate <=> 2-(alpha-Hydroxyethyl)thiamine diphosphate + CO2 (R00014, EC 1.2.4.1, 2.2.1.6). Catalysed by pyruvate dehydrogenase E1 component: D0C37_05620, aceE (D0C37_24430), aceE (D0C37_25345); acetolactate synthase I/II/III large subunit: D0C37_03315, D0C37_08160, D0C37_22745; acetolactate synthase I/III small subunit: D0C37_08155.
(2) 2-(alpha-Hydroxyethyl)thiamine diphosphate + Enzyme N6-(lipoyl)lysine <=> [Dihydrolipoyllysine-residue acetyltransferase] S-acetyldihydrolipoyllysine + Thiamin diphosphate (R03270, EC 1.2.4.1). Catalysed by pyruvate dehydrogenase E1 component: D0C37_05620, aceE.
(3) [Dihydrolipoyllysine-residue acetyltransferase] S-acetyldihydrolipoyllysine => Acetyl-CoA + Enzyme N6-(dihydrolipoyl)lysine. Acetyl-CoA + Enzyme N6-(dihydrolipoyl)lysine <=> CoA + [Dihydrolipoyllysine-residue acetyltransferase] S-acetyldihydrolipoyllysine (R02569, EC 2.3.1.12). Catalysed by pyruvate dehydrogenase E2 component (dihydrolipoyllysine-residue acetyltransferase): sucB (D0C37_25355).
* Alternative to steps 1-3: Pyruvate <=> Acetyl-CoA. Pyruvate + CoA + NAD+ <=> Acetyl-CoA + CO2 + NADH + H+ (R00209, EC 1.2.1.104). Catalysed by pyruvate dehydrogenase E1 component: D0C37_05620, aceE; dihydrolipoyl dehydrogenase: lpdA; pyruvate dehydrogenase E2 component (dihydrolipoyllysine-residue acetyltransferase): sucB. Alternatively: 2 Reduced ferredoxin + Acetyl-CoA + CO2 + 2 H+ <=> 2 Oxidized ferredoxin + Pyruvate + CoA (R01196, EC 1.2.7.11). Catalysed by 2-oxoglutarate/2-oxoacid ferredoxin oxidoreductase subunit alpha: D0C37_19990; 2-oxoglutarate/2-oxoacid ferredoxin oxidoreductase subunit beta: D0C37_19985.
(4) Enzyme N6-(dihydrolipoyl)lysine <=> Enzyme N6-(lipoyl)lysine. Reaction R07618 (lpdA), as in step 6 of reaction sequence 2.

[Reaction sequence 50]
(1) Phosphatidate <=> CDP-diacylglycerol. CTP + Phosphatidate <=> Diphosphate + CDP-diacylglycerol (R01799, EC 2.7.7.41). Catalysed by phosphatidate cytidylyltransferase: D0C37_07550, D0C37_08095.
(2) CDP-diacylglycerol <=> Phosphatidylserine. CDP-diacylglycerol + L-Serine <=> CMP + Phosphatidylserine (R01800, EC 2.7.8.8). Catalysed by CDP-diacylglycerol---serine O-phosphatidyltransferase: pssA (D0C37_03850), pssA (D0C37_19330).
(3) Phosphatidylserine <=> Phosphatidylethanolamine. Phosphatidylserine <=> Phosphatidylethanolamine + CO2 (R02055, EC 4.1.1.65). Catalysed by phosphatidylserine decarboxylase: D0C37_03845.

[Reaction sequence 51 (genes listed for only part of it)]
(1) Putrescine <=> N-Acetylputrescine. Reaction R01156. No gene is listed for this step.
(2) N-Acetylputrescine <=> N4-Acetylaminobutanal. N-Acetylputrescine + H2O + Oxygen <=> N4-Acetylaminobutanal + Ammonia + Hydrogen peroxide (R04025, EC 1.4.3.4). Catalysed by monoamine oxidase: D0C37_29500.
(3) N4-Acetylaminobutanal <=> 4-Acetamidobutanoate. N4-Acetylaminobutanal + NAD+ + H2O <=> 4-Acetamidobutanoate + NADH + H+ (R05050, EC 1.2.1.3). Catalysed by aldehyde dehydrogenase (NAD+): D0C37_18780, D0C37_21655.
(4) 4-Acetamidobutanoate <=> 4-Aminobutanoate. Reaction R01987. No gene is listed for this step.

[Reaction sequence 52]
(1) Acetyl-CoA <=> Acetyl phosphate. Acetyl-CoA + Orthophosphate <=> CoA + Acetyl phosphate (R00230, EC 2.3.1.8). Catalysed by phosphate acetyltransferase: D0C37_08610.
(2) Acetyl phosphate <=> Acetate. ATP + Acetate <=> ADP + Acetyl phosphate (R00315, EC 2.7.2.1). Catalysed by acetate kinase: D0C37_08615.

[Reaction sequence 53 (genes listed for only part of it)]
(1) Acetyl-CoA <=> Pyruvate. Reaction R01196 (D0C37_19990, D0C37_19985), as in the alternative to steps 1-3 of reaction sequence 49.
(2) Pyruvate <=> Phosphoenolpyruvate. ATP + Pyruvate + Orthophosphate <=> AMP + Phosphoenolpyruvate + Diphosphate (R00206, EC 2.7.9.1). Catalysed by pyruvate, orthophosphate dikinase: D0C37_23975.
(3) Phosphoenolpyruvate <=> Oxaloacetate. Orthophosphate + Oxaloacetate <=> H2O + Phosphoenolpyruvate + CO2 (R00345, EC 4.1.1.31). Catalysed by phosphoenolpyruvate carboxylase: D0C37_12065.
(4) Oxaloacetate <=> (S)-Malate. Reaction R00342 (D0C37_21060), as in step 10 of reaction sequence 2.
(5) (S)-Malate <=> Fumarate. Reaction R01082 (D0C37_22310, D0C37_22295), as in step 9 of reaction sequence 2.
(6) Fumarate <=> Succinate. Reaction R02164 (D0C37_21340, D0C37_30370, D0C37_21335, D0C37_30375, sdhC, D0C37_30365, D0C37_21345), as in step 8 of reaction sequence 2.
(7) Succinate <=> Succinyl-CoA. Reaction R00405 (D0C37_21000, D0C37_20995), as in step 7 of reaction sequence 2.
(8) Succinyl-CoA <=> 2-Oxoglutarate. Reaction R01197 (D0C37_19990, D0C37_19985, D0C37_22630), as in the alternative to steps 4-5 of reaction sequence 2.
(9) 2-Oxoglutarate <=> Isocitrate. Reaction R00267 (D0C37_28305), as in step 3 of reaction sequence 2.
(10) Isocitrate <=> cis-Aconitate. Reaction R01900 (acnA), as in step 2 of reaction sequence 2.
(11) cis-Aconitate <=> Citrate. Reaction R01325 (acnA), as in step 2 of reaction sequence 2.
(12) Citrate <=> (3S)-Citryl-CoA. Reaction R01322. No gene is listed for this step.
(13) (3S)-Citryl-CoA <=> Oxaloacetate + Acetyl-CoA. Reaction R00354. No gene is listed for this step.

[Reaction sequence 54]
(1) Uroporphyrinogen III <=> Precorrin 2. Reaction R03194 (cobA, D0C37_19265), as in step 6 of reaction sequence 15.
(2) Precorrin 2 <=> Precorrin 3A. S-Adenosyl-L-methionine + Precorrin 2 <=> S-Adenosyl-L-homocysteine + Precorrin 3A + H+ (R03948, EC 2.1.1.130). Catalysed by precorrin-2 C20-methyltransferase / precorrin-3B C17-methyltransferase: D0C37_25170.
(3) Precorrin 3A <=> Precorrin 3B. Precorrin 3A + Oxygen + NADH + H+ <=> Precorrin 3B + NAD+ + H2O (R05217, EC 1.14.13.83). Catalysed by precorrin-3B synthase: cobG (D0C37_25160).
(4) Precorrin 3B <=> Precorrin 4. S-Adenosyl-L-methionine + Precorrin 3B <=> S-Adenosyl-L-homocysteine + Precorrin 4 (R05180, EC 2.1.1.131). Catalysed by precorrin-2 C20-methyltransferase / precorrin-3B C17-methyltransferase: D0C37_25170.

Name of this pathway: Metabolic pathways - Streptomyces koyangensis
KEGG pathway sky01100
